Reactions with no subsystem in Homo sapiens (part 12 of 103)
Subsystem of ecHuman-isozyme (HanhanXioyoge/ECOMAP), a genome-scale metabolic model of Homo sapiens. It holds 23914 reactions and 2328 genes.

2453. Fatty-Acyl Coenzyme A Elongation (N-C20:4CoA), EC 2.3.1.86
   arachidonyl-CoA + 5 H+ + malonyl-CoA + 4 NADPH + O2 → (7Z,10Z,13Z,16Z)-docosatetraenoyl-CoA + CO2 + CoA + 3 H2O + 4 NADP+  (cytosol)
   Genes: ELOVL6

2454. Fatty-Acyl Coenzyme A Elongation (N-C20:4CoA), EC 2.3.1.86
   arachidonyl-CoA + 5 H+ + malonyl-CoA + 4 NADPH + O2 → (7Z,10Z,13Z,16Z)-docosatetraenoyl-CoA + CO2 + CoA + 3 H2O + 4 NADP+  (cytosol)
   Genes: ELOVL2

2455. MAR02383_EXP_1, EC 2.3.1.199
   arachidonyl-CoA + H+ + malonyl-CoA → 3-oxo-docosa-7,10,13,16-all-cis-tetraenoyl-CoA + CO2 + CoA  (cytosol)
   Genes: ELOVL5

2456. MAR02387, EC 1.1.1.330
   3-oxo-docosa-7,10,13,16-all-cis-tetraenoyl-CoA + H+ + NADPH → 3(S)-hydroxy-docosa-7,10,13,16-all-cis-tetraenoyl-CoA + NADP+  (cytosol)
   Genes: HSD17B12

2457. MAR02389_EXP_1, EC 4.2.1.134
   3(S)-hydroxy-docosa-7,10,13,16-all-cis-tetraenoyl-CoA → (2E,7Z,10Z,13Z,16Z)-docosapentaenoyl-CoA + H2O  (cytosol)
   Genes: HACD3

2458. MAR02391
   (2E,7Z,10Z,13Z,16Z)-docosapentaenoyl-CoA + H+ + NADPH → (7Z,10Z,13Z,16Z)-docosatetraenoyl-CoA + NADP+  (cytosol)

2459. MAR02389_EXP_2, EC 4.2.1.134
   3(S)-hydroxy-docosa-7,10,13,16-all-cis-tetraenoyl-CoA → (2E,7Z,10Z,13Z,16Z)-docosapentaenoyl-CoA + H2O  (cytosol)
   Genes: HIGD2A

2460. MAR02389_EXP_3, EC 4.2.1.134
   3(S)-hydroxy-docosa-7,10,13,16-all-cis-tetraenoyl-CoA → (2E,7Z,10Z,13Z,16Z)-docosapentaenoyl-CoA + H2O  (cytosol)
   Genes: HACD1

2461. MAR02389_EXP_4, EC 4.2.1.134
   3(S)-hydroxy-docosa-7,10,13,16-all-cis-tetraenoyl-CoA → (2E,7Z,10Z,13Z,16Z)-docosapentaenoyl-CoA + H2O  (cytosol)
   Genes: HACD4

2462. MAR02389_EXP_5, EC 4.2.1.134
   3(S)-hydroxy-docosa-7,10,13,16-all-cis-tetraenoyl-CoA → (2E,7Z,10Z,13Z,16Z)-docosapentaenoyl-CoA + H2O  (cytosol)
   Genes: HACD2

2463. MAR02383_EXP_2, EC 2.3.1.199
   arachidonyl-CoA + H+ + malonyl-CoA → 3-oxo-docosa-7,10,13,16-all-cis-tetraenoyl-CoA + CO2 + CoA  (cytosol)
   Genes: ELOVL1

2464. MAR02383_EXP_3, EC 2.3.1.199
   arachidonyl-CoA + H+ + malonyl-CoA → 3-oxo-docosa-7,10,13,16-all-cis-tetraenoyl-CoA + CO2 + CoA  (cytosol)
   Genes: ELOVL4

2465. MAR02383_EXP_4, EC 2.3.1.199
   arachidonyl-CoA + H+ + malonyl-CoA → 3-oxo-docosa-7,10,13,16-all-cis-tetraenoyl-CoA + CO2 + CoA  (cytosol)
   Genes: ELOVL3

2466. MAR02383_EXP_5, EC 2.3.1.199
   arachidonyl-CoA + H+ + malonyl-CoA → 3-oxo-docosa-7,10,13,16-all-cis-tetraenoyl-CoA + CO2 + CoA  (cytosol)
   Genes: ELOVL7

2467. MAR02383_EXP_6, EC 2.3.1.199
   arachidonyl-CoA + H+ + malonyl-CoA → 3-oxo-docosa-7,10,13,16-all-cis-tetraenoyl-CoA + CO2 + CoA  (cytosol)
   Genes: ELOVL6

2468. MAR02383_EXP_7, EC 2.3.1.199
   arachidonyl-CoA + H+ + malonyl-CoA → 3-oxo-docosa-7,10,13,16-all-cis-tetraenoyl-CoA + CO2 + CoA  (cytosol)
   Genes: ELOVL2

2469. palmitoyl-CoA:L-carnitine O-palmitoyltransferase (reversible), EC 2.3.1.21
   arachidonyl-CoA + L-carnitine → arachidonyl-carnitine + CoA  (cytosol)
   Genes: CPT1A

2470. palmitoyl-CoA:L-carnitine O-palmitoyltransferase, EC 2.3.1.21
   arachidonyl-carnitine + CoA → arachidonyl-CoA + L-carnitine  (cytosol)
   Genes: CPT1A

2471. palmitoyl-CoA:L-carnitine O-palmitoyltransferase (reversible), EC 2.3.1.21
   arachidonyl-CoA + L-carnitine → arachidonyl-carnitine + CoA  (cytosol)
   Genes: CPT1C

2472. palmitoyl-CoA:L-carnitine O-palmitoyltransferase, EC 2.3.1.21
   arachidonyl-carnitine + CoA → arachidonyl-CoA + L-carnitine  (cytosol)
   Genes: CPT1C

2473. palmitoyl-CoA:L-carnitine O-palmitoyltransferase (reversible), EC 2.3.1.21
   arachidonyl-CoA + L-carnitine → arachidonyl-carnitine + CoA  (cytosol)
   Genes: CPT1B

2474. palmitoyl-CoA:L-carnitine O-palmitoyltransferase, EC 2.3.1.21
   arachidonyl-carnitine + CoA → arachidonyl-CoA + L-carnitine  (cytosol)
   Genes: CPT1B

2475. (reversible), EC 2.3.1.21
   gamma-linolenoyl-CoA + L-carnitine → CoA + gamma-linolenoylcarnitine  (cytosol)
   Genes: CPT1B

2476. MAR02746_EXP_3, EC 2.3.1.21
   CoA + gamma-linolenoylcarnitine → gamma-linolenoyl-CoA + L-carnitine  (cytosol)
   Genes: CPT1B

2477. Fatty-Acyl Coenzyme A Elongation (N-C18:3CoA), EC 2.3.1.86
   gamma-linolenoyl-CoA + 5 H+ + malonyl-CoA + 4 NADPH + O2 → CO2 + CoA + dihomo-gamma-linolenoyl-CoA + 3 H2O + 4 NADP+  (cytosol)
   Genes: ELOVL6

2478. MAR02380_EXP_2, EC 1.14.19.-
   dihomo-gamma-linolenoyl-CoA + H+ + NADPH + O2 → arachidonyl-CoA + 2 H2O + NADP+  (cytosol)
   Genes: FADS1

2479. MAR02380_EXP_3, EC 1.14.19.-
   dihomo-gamma-linolenoyl-CoA + H+ + NADPH + O2 → arachidonyl-CoA + 2 H2O + NADP+  (cytosol)
   Genes: FADS3

2480. MAR02415_EXP_1, EC 2.3.1.199
   dihomo-gamma-linolenoyl-CoA + H+ + malonyl-CoA → 3-oxo-docosa-cis,cis,cis-10,13,16-trienoyl-CoA + CO2 + CoA  (cytosol)
   Genes: ELOVL5

2481. MAR02417, EC 1.1.1.330
   3-oxo-docosa-cis,cis,cis-10,13,16-trienoyl-CoA + H+ + NADPH → 3(S)-hydroxy-10,13,16-all-cis-docosatrienoyl-CoA + NADP+  (cytosol)
   Genes: HSD17B12

2482. MAR02419_EXP_1, EC 4.2.1.134
   3(S)-hydroxy-10,13,16-all-cis-docosatrienoyl-CoA → H2O + trans,cis,cis,cis-2,10,13,16-docosatetraenoyl-CoA  (cytosol)
   Genes: HACD3

2483. MAR02421_EXP_1, EC 1.3.1.93
   H+ + NADPH + trans,cis,cis,cis-2,10,13,16-docosatetraenoyl-CoA → 10,13,16-docosatrienoyl-CoA + NADP+  (cytosol)
   Genes: TECR

2484. 10,13,16-docosatrienoyl-CoA hydrolase, EC 3.1.2.2
   10,13,16-docosatrienoyl-CoA + H2O → 10,13,16-docosatriynoic acid + CoA + H+  (cytosol)
   Genes: BAAT

2485. MAR00437_EXP_1, EC 6.2.1.3
   10,13,16-docosatriynoic acid + ATP + CoA → 10,13,16-docosatrienoyl-CoA + AMP + PPi  (cytosol)
   Genes: ACSL4

2486. 10,13,16-docosatrienoyl-CoA hydrolase, EC 3.1.2.2
   10,13,16-docosatrienoyl-CoA + H2O → 10,13,16-docosatriynoic acid + CoA + H+  (cytosol)
   Genes: ACOT6

2487. MAR00437_EXP_2, EC 6.2.1.3
   10,13,16-docosatriynoic acid + ATP + CoA → 10,13,16-docosatrienoyl-CoA + AMP + PPi  (cytosol)
   Genes: ACSBG1

2488. MAR00544_EXP_1, EC 2.3.1.15
   10,13,16-docosatrienoyl-CoA + sn-glycerol-3-phosphate → 1-acylglycerol-3P-10,13,16-docosa + CoA  (cytosol)
   Genes: GPAM

2489. MAR00544_EXP_2, EC 2.3.1.15
   10,13,16-docosatrienoyl-CoA + sn-glycerol-3-phosphate → 1-acylglycerol-3P-10,13,16-docosa + CoA  (cytosol)
   Genes: GPAT3

2490. MAR00544_EXP_3, EC 2.3.1.15
   10,13,16-docosatrienoyl-CoA + sn-glycerol-3-phosphate → 1-acylglycerol-3P-10,13,16-docosa + CoA  (cytosol)
   Genes: GPAT4

2491. MAR00544_EXP_4, EC 2.3.1.15
   10,13,16-docosatrienoyl-CoA + sn-glycerol-3-phosphate → 1-acylglycerol-3P-10,13,16-docosa + CoA  (cytosol)
   Genes: GPAT2

2492. MAR02774_EXP_1, EC 2.3.1.21
   10,13,16-docosatrienoyl-CoA + L-carnitine → 10,13,16-docosatrienoylcarnitine + CoA  (cytosol)
   Genes: CPT1A

2493. (reversible), EC 2.3.1.21
   10,13,16-docosatrienoylcarnitine + CoA → 10,13,16-docosatrienoyl-CoA + L-carnitine  (cytosol)
   Genes: CPT1A

2494. MAR02774_EXP_2, EC 2.3.1.21
   10,13,16-docosatrienoyl-CoA + L-carnitine → 10,13,16-docosatrienoylcarnitine + CoA  (cytosol)
   Genes: CPT1C

2495. (reversible), EC 2.3.1.21
   10,13,16-docosatrienoylcarnitine + CoA → 10,13,16-docosatrienoyl-CoA + L-carnitine  (cytosol)
   Genes: CPT1C

2496. MAR02774_EXP_3, EC 2.3.1.21
   10,13,16-docosatrienoyl-CoA + L-carnitine → 10,13,16-docosatrienoylcarnitine + CoA  (cytosol)
   Genes: CPT1B

2497. (reversible), EC 2.3.1.21
   10,13,16-docosatrienoylcarnitine + CoA → 10,13,16-docosatrienoyl-CoA + L-carnitine  (cytosol)
   Genes: CPT1B

2498. (reversible), EC 2.3.1.21
   dihomo-gamma-linolenoyl-CoA + L-carnitine → CoA + eicosatrienoylcarnitine  (cytosol)
   Genes: CPT1A

2499. MAR02752_EXP_1, EC 2.3.1.21
   CoA + eicosatrienoylcarnitine → dihomo-gamma-linolenoyl-CoA + L-carnitine  (cytosol)
   Genes: CPT1A

2500. MAR02415_EXP_2, EC 2.3.1.199
   dihomo-gamma-linolenoyl-CoA + H+ + malonyl-CoA → 3-oxo-docosa-cis,cis,cis-10,13,16-trienoyl-CoA + CO2 + CoA  (cytosol)
   Genes: ELOVL1

2501. MAR02415_EXP_3, EC 2.3.1.199
   dihomo-gamma-linolenoyl-CoA + H+ + malonyl-CoA → 3-oxo-docosa-cis,cis,cis-10,13,16-trienoyl-CoA + CO2 + CoA  (cytosol)
   Genes: ELOVL4

2502. MAR02415_EXP_4, EC 2.3.1.199
   dihomo-gamma-linolenoyl-CoA + H+ + malonyl-CoA → 3-oxo-docosa-cis,cis,cis-10,13,16-trienoyl-CoA + CO2 + CoA  (cytosol)
   Genes: ELOVL3

2503. MAR02415_EXP_5, EC 2.3.1.199
   dihomo-gamma-linolenoyl-CoA + H+ + malonyl-CoA → 3-oxo-docosa-cis,cis,cis-10,13,16-trienoyl-CoA + CO2 + CoA  (cytosol)
   Genes: ELOVL7

2504. MAR02415_EXP_6, EC 2.3.1.199
   dihomo-gamma-linolenoyl-CoA + H+ + malonyl-CoA → 3-oxo-docosa-cis,cis,cis-10,13,16-trienoyl-CoA + CO2 + CoA  (cytosol)
   Genes: ELOVL6

2505. MAR02415_EXP_7, EC 2.3.1.199
   dihomo-gamma-linolenoyl-CoA + H+ + malonyl-CoA → 3-oxo-docosa-cis,cis,cis-10,13,16-trienoyl-CoA + CO2 + CoA  (cytosol)
   Genes: ELOVL2

2506. (reversible), EC 2.3.1.21
   dihomo-gamma-linolenoyl-CoA + L-carnitine → CoA + eicosatrienoylcarnitine  (cytosol)
   Genes: CPT1C

2507. MAR02752_EXP_2, EC 2.3.1.21
   CoA + eicosatrienoylcarnitine → dihomo-gamma-linolenoyl-CoA + L-carnitine  (cytosol)
   Genes: CPT1C

2508. (reversible), EC 2.3.1.21
   dihomo-gamma-linolenoyl-CoA + L-carnitine → CoA + eicosatrienoylcarnitine  (cytosol)
   Genes: CPT1B

2509. MAR02752_EXP_3, EC 2.3.1.21
   CoA + eicosatrienoylcarnitine → dihomo-gamma-linolenoyl-CoA + L-carnitine  (cytosol)
   Genes: CPT1B

2510. MAR02768_EXP_1, EC 2.3.1.21
   (11Z,14Z)-eicosadienoyl-CoA + L-carnitine → CoA + eicosadienoylcarnitine  (cytosol)
   Genes: CPT1A

2511. (reversible), EC 2.3.1.21
   CoA + eicosadienoylcarnitine → (11Z,14Z)-eicosadienoyl-CoA + L-carnitine  (cytosol)
   Genes: CPT1A

2512. MAR02433_EXP_2, EC 2.3.1.199
   (11Z,14Z)-eicosadienoyl-CoA + H+ + malonyl-CoA → 3-oxodocasa-cis,cis-13,16-dienoyl-CoA + CO2 + CoA  (cytosol)
   Genes: ELOVL1

2513. MAR02433_EXP_3, EC 2.3.1.199
   (11Z,14Z)-eicosadienoyl-CoA + H+ + malonyl-CoA → 3-oxodocasa-cis,cis-13,16-dienoyl-CoA + CO2 + CoA  (cytosol)
   Genes: ELOVL4

2514. MAR02433_EXP_4, EC 2.3.1.199
   (11Z,14Z)-eicosadienoyl-CoA + H+ + malonyl-CoA → 3-oxodocasa-cis,cis-13,16-dienoyl-CoA + CO2 + CoA  (cytosol)
   Genes: ELOVL3

2515. MAR02433_EXP_5, EC 2.3.1.199
   (11Z,14Z)-eicosadienoyl-CoA + H+ + malonyl-CoA → 3-oxodocasa-cis,cis-13,16-dienoyl-CoA + CO2 + CoA  (cytosol)
   Genes: ELOVL7

2516. MAR02433_EXP_6, EC 2.3.1.199
   (11Z,14Z)-eicosadienoyl-CoA + H+ + malonyl-CoA → 3-oxodocasa-cis,cis-13,16-dienoyl-CoA + CO2 + CoA  (cytosol)
   Genes: ELOVL6

2517. MAR02433_EXP_7, EC 2.3.1.199
   (11Z,14Z)-eicosadienoyl-CoA + H+ + malonyl-CoA → 3-oxodocasa-cis,cis-13,16-dienoyl-CoA + CO2 + CoA  (cytosol)
   Genes: ELOVL2

2518. MAR02768_EXP_2, EC 2.3.1.21
   (11Z,14Z)-eicosadienoyl-CoA + L-carnitine → CoA + eicosadienoylcarnitine  (cytosol)
   Genes: CPT1C

2519. (reversible), EC 2.3.1.21
   CoA + eicosadienoylcarnitine → (11Z,14Z)-eicosadienoyl-CoA + L-carnitine  (cytosol)
   Genes: CPT1C

2520. MAR02768_EXP_3, EC 2.3.1.21
   (11Z,14Z)-eicosadienoyl-CoA + L-carnitine → CoA + eicosadienoylcarnitine  (cytosol)
   Genes: CPT1B

2521. (reversible), EC 2.3.1.21
   CoA + eicosadienoylcarnitine → (11Z,14Z)-eicosadienoyl-CoA + L-carnitine  (cytosol)
   Genes: CPT1B

2522. Acylcoa Hydrolase, Cis, Cis-11, 14-Eicosadienoyl Coenzyme A, EC 3.1.2.2
   (11Z,14Z)-eicosadienoyl-CoA + H2O → CoA + H+ + Cis,Cis-11,14-Eicosadienoic Acid  (cytosol)

2523. MAR02877_EXP_1, EC 2.3.1.21
   12,15,18,21-tetracosatetraenoyl-CoA + L-carnitine → 12,15,18,21-tetracosatetraenoylcarnitine + CoA  (cytosol)
   Genes: CPT1A

2524. (reversible), EC 2.3.1.21
   12,15,18,21-tetracosatetraenoylcarnitine + CoA → 12,15,18,21-tetracosatetraenoyl-CoA + L-carnitine  (cytosol)
   Genes: CPT1A

2525. 12,15,18,21-tetracosatetraenoyl-CoA hydrolase, EC 3.1.2.2
   12,15,18,21-tetracosatetraenoyl-CoA + H2O → 12,15,18,21-tetracosatetraenoic acid + CoA + H+  (cytosol)
   Genes: BAAT

2526. MAR00393_EXP_1, EC 6.2.1.3
   12,15,18,21-tetracosatetraenoic acid + ATP + CoA → 12,15,18,21-tetracosatetraenoyl-CoA + AMP + PPi  (cytosol)
   Genes: ACSL4

2527. 12,15,18,21-tetracosatetraenoyl-CoA hydrolase, EC 3.1.2.2
   12,15,18,21-tetracosatetraenoyl-CoA + H2O → 12,15,18,21-tetracosatetraenoic acid + CoA + H+  (cytosol)
   Genes: ACOT6

2528. MAR00393_EXP_2, EC 6.2.1.3
   12,15,18,21-tetracosatetraenoic acid + ATP + CoA → 12,15,18,21-tetracosatetraenoyl-CoA + AMP + PPi  (cytosol)
   Genes: ACSBG1

2529. MAR00533_EXP_1, EC 2.3.1.15
   12,15,18,21-tetracosatetraenoyl-CoA + sn-glycerol-3-phosphate → 1-acylglycerol-3P-12,15,18,21-tetra + CoA  (cytosol)
   Genes: GPAM

2530. MAR00533_EXP_2, EC 2.3.1.15
   12,15,18,21-tetracosatetraenoyl-CoA + sn-glycerol-3-phosphate → 1-acylglycerol-3P-12,15,18,21-tetra + CoA  (cytosol)
   Genes: GPAT3

2531. MAR00533_EXP_3, EC 2.3.1.15
   12,15,18,21-tetracosatetraenoyl-CoA + sn-glycerol-3-phosphate → 1-acylglycerol-3P-12,15,18,21-tetra + CoA  (cytosol)
   Genes: GPAT4

2532. MAR00533_EXP_4, EC 2.3.1.15
   12,15,18,21-tetracosatetraenoyl-CoA + sn-glycerol-3-phosphate → 1-acylglycerol-3P-12,15,18,21-tetra + CoA  (cytosol)
   Genes: GPAT2

2533. MAR02877_EXP_2, EC 2.3.1.21
   12,15,18,21-tetracosatetraenoyl-CoA + L-carnitine → 12,15,18,21-tetracosatetraenoylcarnitine + CoA  (cytosol)
   Genes: CPT1C

2534. (reversible), EC 2.3.1.21
   12,15,18,21-tetracosatetraenoylcarnitine + CoA → 12,15,18,21-tetracosatetraenoyl-CoA + L-carnitine  (cytosol)
   Genes: CPT1C

2535. MAR02877_EXP_3, EC 2.3.1.21
   12,15,18,21-tetracosatetraenoyl-CoA + L-carnitine → 12,15,18,21-tetracosatetraenoylcarnitine + CoA  (cytosol)
   Genes: CPT1B

2536. (reversible), EC 2.3.1.21
   12,15,18,21-tetracosatetraenoylcarnitine + CoA → 12,15,18,21-tetracosatetraenoyl-CoA + L-carnitine  (cytosol)
   Genes: CPT1B

2537. (reversible), EC 2.3.1.21
   L-carnitine + tricosanoyl-CoA → CoA + tricosanoylcarnitine  (cytosol)
   Genes: CPT1C

2538. MAR02906_EXP_2, EC 2.3.1.21
   CoA + tricosanoylcarnitine → L-carnitine + tricosanoyl-CoA  (cytosol)
   Genes: CPT1C

2539. (reversible), EC 2.3.1.21
   L-carnitine + tricosanoyl-CoA → CoA + tricosanoylcarnitine  (cytosol)
   Genes: CPT1B

2540. MAR02906_EXP_3, EC 2.3.1.21
   CoA + tricosanoylcarnitine → L-carnitine + tricosanoyl-CoA  (cytosol)
   Genes: CPT1B

2541. (reversible), EC 2.3.1.21
   L-carnitine + tetracosanoyl-CoA → CoA + tetracosanoylcarnitine  (cytosol)
   Genes: CPT1A

2542. MAR02909_EXP_1, EC 2.3.1.21
   CoA + tetracosanoylcarnitine → L-carnitine + tetracosanoyl-CoA  (cytosol)
   Genes: CPT1A

2543. (reversible), EC 2.3.1.21
   L-carnitine + tetracosanoyl-CoA → CoA + tetracosanoylcarnitine  (cytosol)
   Genes: CPT1C

2544. MAR02909_EXP_2, EC 2.3.1.21
   CoA + tetracosanoylcarnitine → L-carnitine + tetracosanoyl-CoA  (cytosol)
   Genes: CPT1C

2545. (reversible), EC 2.3.1.21
   L-carnitine + tetracosanoyl-CoA → CoA + tetracosanoylcarnitine  (cytosol)
   Genes: CPT1B

2546. MAR02909_EXP_3, EC 2.3.1.21
   CoA + tetracosanoylcarnitine → L-carnitine + tetracosanoyl-CoA  (cytosol)
   Genes: CPT1B

2547. MAR02912_EXP_1, EC 2.3.1.21
   (15Z)-tetracosenoyl-CoA + L-carnitine → (15Z)-tetracosenoylcarnitine + CoA  (cytosol)
   Genes: CPT1A

2548. (reversible), EC 2.3.1.21
   (15Z)-tetracosenoylcarnitine + CoA → (15Z)-tetracosenoyl-CoA + L-carnitine  (cytosol)
   Genes: CPT1A

2549. MAR02332_EXP_2, EC 2.3.1.199
   (15Z)-tetracosenoyl-CoA + H+ + malonyl-CoA → 3-oxo-hexacosenoyl-CoA + CO2 + CoA  (cytosol)
   Genes: ELOVL1

2550. MAR02332_EXP_3, EC 2.3.1.199
   (15Z)-tetracosenoyl-CoA + H+ + malonyl-CoA → 3-oxo-hexacosenoyl-CoA + CO2 + CoA  (cytosol)
   Genes: ELOVL4

2551. MAR02332_EXP_4, EC 2.3.1.199
   (15Z)-tetracosenoyl-CoA + H+ + malonyl-CoA → 3-oxo-hexacosenoyl-CoA + CO2 + CoA  (cytosol)
   Genes: ELOVL3

2552. MAR02332_EXP_5, EC 2.3.1.199
   (15Z)-tetracosenoyl-CoA + H+ + malonyl-CoA → 3-oxo-hexacosenoyl-CoA + CO2 + CoA  (cytosol)
   Genes: ELOVL7

2553. MAR02332_EXP_6, EC 2.3.1.199
   (15Z)-tetracosenoyl-CoA + H+ + malonyl-CoA → 3-oxo-hexacosenoyl-CoA + CO2 + CoA  (cytosol)
   Genes: ELOVL6

2554. MAR02332_EXP_7, EC 2.3.1.199
   (15Z)-tetracosenoyl-CoA + H+ + malonyl-CoA → 3-oxo-hexacosenoyl-CoA + CO2 + CoA  (cytosol)
   Genes: ELOVL2

2555. MAR02912_EXP_2, EC 2.3.1.21
   (15Z)-tetracosenoyl-CoA + L-carnitine → (15Z)-tetracosenoylcarnitine + CoA  (cytosol)
   Genes: CPT1C

2556. (reversible), EC 2.3.1.21
   (15Z)-tetracosenoylcarnitine + CoA → (15Z)-tetracosenoyl-CoA + L-carnitine  (cytosol)
   Genes: CPT1C

2557. MAR02912_EXP_3, EC 2.3.1.21
   (15Z)-tetracosenoyl-CoA + L-carnitine → (15Z)-tetracosenoylcarnitine + CoA  (cytosol)
   Genes: CPT1B

2558. (reversible), EC 2.3.1.21
   (15Z)-tetracosenoylcarnitine + CoA → (15Z)-tetracosenoyl-CoA + L-carnitine  (cytosol)
   Genes: CPT1B

2559. MAR02921_EXP_1, EC 2.3.1.21
   (9Z,12Z,15Z,18Z,21Z)-tetracosapentaenoyl-CoA + L-carnitine → (9Z,12Z,15Z,18Z,21Z)-tetracosapentaenoylcarnitine + CoA  (cytosol)
   Genes: CPT1A

2560. (reversible), EC 2.3.1.21
   (9Z,12Z,15Z,18Z,21Z)-tetracosapentaenoylcarnitine + CoA → (9Z,12Z,15Z,18Z,21Z)-tetracosapentaenoyl-CoA + L-carnitine  (cytosol)
   Genes: CPT1A

2561. MAR02505_EXP_2, EC 1.14.19.3
   (9Z,12Z,15Z,18Z,21Z)-tetracosapentaenoyl-CoA + H+ + NADH + O2 → (6Z,9Z,12Z,15Z,18Z,21Z)-tetracosahexaenoyl-CoA + 2 H2O + NAD+  (cytosol)
   Genes: FADS1

2562. MAR02505_EXP_3, EC 1.14.19.3
   (9Z,12Z,15Z,18Z,21Z)-tetracosapentaenoyl-CoA + H+ + NADH + O2 → (6Z,9Z,12Z,15Z,18Z,21Z)-tetracosahexaenoyl-CoA + 2 H2O + NAD+  (cytosol)
   Genes: FADS3

2563. MAR02921_EXP_2, EC 2.3.1.21
   (9Z,12Z,15Z,18Z,21Z)-tetracosapentaenoyl-CoA + L-carnitine → (9Z,12Z,15Z,18Z,21Z)-tetracosapentaenoylcarnitine + CoA  (cytosol)
   Genes: CPT1C

2564. (reversible), EC 2.3.1.21
   (9Z,12Z,15Z,18Z,21Z)-tetracosapentaenoylcarnitine + CoA → (9Z,12Z,15Z,18Z,21Z)-tetracosapentaenoyl-CoA + L-carnitine  (cytosol)
   Genes: CPT1C

2565. MAR02921_EXP_3, EC 2.3.1.21
   (9Z,12Z,15Z,18Z,21Z)-tetracosapentaenoyl-CoA + L-carnitine → (9Z,12Z,15Z,18Z,21Z)-tetracosapentaenoylcarnitine + CoA  (cytosol)
   Genes: CPT1B

2566. (reversible), EC 2.3.1.21
   (9Z,12Z,15Z,18Z,21Z)-tetracosapentaenoylcarnitine + CoA → (9Z,12Z,15Z,18Z,21Z)-tetracosapentaenoyl-CoA + L-carnitine  (cytosol)
   Genes: CPT1B

2567. Octanoyl-CoA:L-carnitine O-octanoyltransferase (reversible), EC 2.3.1.21
   L-carnitine + octanoyl-CoA → CoA + L-octanoylcarnitine  (cytosol)
   Genes: CPT1A

2568. Octanoyl-CoA:L-carnitine O-octanoyltransferase, EC 2.3.1.21
   CoA + L-octanoylcarnitine → L-carnitine + octanoyl-CoA  (cytosol)
   Genes: CPT1A

2569. Octanoyl-CoA:L-carnitine O-octanoyltransferase (reversible), EC 2.3.1.21
   L-carnitine + octanoyl-CoA → CoA + L-octanoylcarnitine  (cytosol)
   Genes: CPT1C

2570. Octanoyl-CoA:L-carnitine O-octanoyltransferase, EC 2.3.1.21
   CoA + L-octanoylcarnitine → L-carnitine + octanoyl-CoA  (cytosol)
   Genes: CPT1C

2571. Octanoyl-CoA:L-carnitine O-octanoyltransferase (reversible), EC 2.3.1.21
   L-carnitine + octanoyl-CoA → CoA + L-octanoylcarnitine  (cytosol)
   Genes: CPT1B

2572. Octanoyl-CoA:L-carnitine O-octanoyltransferase, EC 2.3.1.21
   CoA + L-octanoylcarnitine → L-carnitine + octanoyl-CoA  (cytosol)
   Genes: CPT1B

2573. MAR03521
   4(R),8-dimethyl-nonanoyl-CoA + L-carnitine → 4,8-dimethylnonanoylcarnitine + CoA  (cytosol)

2574. (reversible)
   4,8-dimethylnonanoylcarnitine + CoA → 4(R),8-dimethyl-nonanoyl-CoA + L-carnitine  (cytosol)

2575. Production of Decanoylcarnitine
   decanoyl-CoA + L-carnitine → CoA + Decanoyl Carnitine  (cytosol)
   Genes: CPT1A

2576. Production of Decanoylcarnitine (reversible)
   CoA + Decanoyl Carnitine → decanoyl-CoA + L-carnitine  (cytosol)
   Genes: CPT1A

2577. Production of Decanoylcarnitine
   decanoyl-CoA + L-carnitine → CoA + Decanoyl Carnitine  (cytosol)
   Genes: CPT1C

2578. Production of Decanoylcarnitine (reversible)
   CoA + Decanoyl Carnitine → decanoyl-CoA + L-carnitine  (cytosol)
   Genes: CPT1C

2579. Production of Decanoylcarnitine
   decanoyl-CoA + L-carnitine → CoA + Decanoyl Carnitine  (cytosol)
   Genes: CPT1B

2580. Production of Decanoylcarnitine (reversible)
   CoA + Decanoyl Carnitine → decanoyl-CoA + L-carnitine  (cytosol)
   Genes: CPT1B

2581. Decanoyl-CoA hydrolase, EC 3.1.2.2
   decanoyl-CoA + H2O → CoA + decanoic acid + H+  (cytosol)
   Genes: ACOT7

2582. MAR00180_EXP_1, EC 6.2.1.2
   ATP + CoA + decanoic acid → AMP + decanoyl-CoA + PPi  (cytosol)
   Genes: ACSM3

2583. MAR00180_EXP_2, EC 6.2.1.2
   ATP + CoA + decanoic acid → AMP + decanoyl-CoA + PPi  (cytosol)
   Genes: ACSM2B

2584. MAR00180_EXP_3, EC 6.2.1.2
   ATP + CoA + decanoic acid → AMP + decanoyl-CoA + PPi  (cytosol)
   Genes: ACSM1

2585. MAR00180_EXP_4, EC 6.2.1.2
   ATP + CoA + decanoic acid → AMP + decanoyl-CoA + PPi  (cytosol)
   Genes: ACSM5

2586. MAR00180_EXP_5, EC 6.2.1.2
   ATP + CoA + decanoic acid → AMP + decanoyl-CoA + PPi  (cytosol)
   Genes: ACSM2A

2587. MAR00180_EXP_6, EC 6.2.1.2
   ATP + CoA + decanoic acid → AMP + decanoyl-CoA + PPi  (cytosol)
   Genes: ACSM4

2588. Production of Decenoylcarnitine
   L-carnitine + Decenoyl Coenzyme A → CoA + Decenoyl Carnitine  (cytosol)
   Genes: CPT1A

2589. Production of Decenoylcarnitine (reversible)
   CoA + Decenoyl Carnitine → L-carnitine + Decenoyl Coenzyme A  (cytosol)
   Genes: CPT1A

2590. Production of Decenoylcarnitine
   L-carnitine + Decenoyl Coenzyme A → CoA + Decenoyl Carnitine  (cytosol)
   Genes: CPT1C

2591. Production of Decenoylcarnitine (reversible)
   CoA + Decenoyl Carnitine → L-carnitine + Decenoyl Coenzyme A  (cytosol)
   Genes: CPT1C

2592. Production of Decenoylcarnitine
   L-carnitine + Decenoyl Coenzyme A → CoA + Decenoyl Carnitine  (cytosol)
   Genes: CPT1B

2593. Production of Decenoylcarnitine (reversible)
   CoA + Decenoyl Carnitine → L-carnitine + Decenoyl Coenzyme A  (cytosol)
   Genes: CPT1B

2594. Production of Decadienoylcarnitine
   L-carnitine + Decadienoyl Coenzyme A → CoA + Decadienoyl Carnitine  (cytosol)
   Genes: CPT1A

2595. Production of Decadienoylcarnitine (reversible)
   CoA + Decadienoyl Carnitine → L-carnitine + Decadienoyl Coenzyme A  (cytosol)
   Genes: CPT1A

2596. Production of Decadienoylcarnitine
   L-carnitine + Decadienoyl Coenzyme A → CoA + Decadienoyl Carnitine  (cytosol)
   Genes: CPT1C

2597. Production of Decadienoylcarnitine (reversible)
   CoA + Decadienoyl Carnitine → L-carnitine + Decadienoyl Coenzyme A  (cytosol)
   Genes: CPT1C

2598. Production of Decadienoylcarnitine
   L-carnitine + Decadienoyl Coenzyme A → CoA + Decadienoyl Carnitine  (cytosol)
   Genes: CPT1B

2599. Production of Decadienoylcarnitine (reversible)
   CoA + Decadienoyl Carnitine → L-carnitine + Decadienoyl Coenzyme A  (cytosol)
   Genes: CPT1B

2600. Production of Sebacoylcarnitine
   L-carnitine + Sebacoyl Coenzyme A → CoA + Sebacoyl Carnitine  (cytosol)
   Genes: CPT1A

2601. Production of Sebacoylcarnitine (reversible)
   CoA + Sebacoyl Carnitine → L-carnitine + Sebacoyl Coenzyme A  (cytosol)
   Genes: CPT1A

2602. Production of Sebacoylcarnitine
   L-carnitine + Sebacoyl Coenzyme A → CoA + Sebacoyl Carnitine  (cytosol)
   Genes: CPT1C

2603. Production of Sebacoylcarnitine (reversible)
   CoA + Sebacoyl Carnitine → L-carnitine + Sebacoyl Coenzyme A  (cytosol)
   Genes: CPT1C

2604. Production of Sebacoylcarnitine
   L-carnitine + Sebacoyl Coenzyme A → CoA + Sebacoyl Carnitine  (cytosol)
   Genes: CPT1B

2605. Production of Sebacoylcarnitine (reversible)
   CoA + Sebacoyl Carnitine → L-carnitine + Sebacoyl Coenzyme A  (cytosol)
   Genes: CPT1B

2606. Production of 3-Ohdecanoylcarnitinec
   (S)-hydroxydecanoyl-CoA + L-carnitine → CoA + 3-Hydroxydecanoylcarnitine  (cytosol)
   Genes: CPT1A

2607. Production of 3-Ohdecanoylcarnitinec (reversible)
   CoA + 3-Hydroxydecanoylcarnitine → (S)-hydroxydecanoyl-CoA + L-carnitine  (cytosol)
   Genes: CPT1A

2608. Production of 3-Ohdecanoylcarnitinec
   (S)-hydroxydecanoyl-CoA + L-carnitine → CoA + 3-Hydroxydecanoylcarnitine  (cytosol)
   Genes: CPT1C

2609. Production of 3-Ohdecanoylcarnitinec (reversible)
   CoA + 3-Hydroxydecanoylcarnitine → (S)-hydroxydecanoyl-CoA + L-carnitine  (cytosol)
   Genes: CPT1C

2610. Production of 3-Ohdecanoylcarnitinec
   (S)-hydroxydecanoyl-CoA + L-carnitine → CoA + 3-Hydroxydecanoylcarnitine  (cytosol)
   Genes: CPT1B

2611. Production of 3-Ohdecanoylcarnitinec (reversible)
   CoA + 3-Hydroxydecanoylcarnitine → (S)-hydroxydecanoyl-CoA + L-carnitine  (cytosol)
   Genes: CPT1B

2612. Production of Dodecenoylcarnitine
   (2E)-dodecenoyl-CoA + L-carnitine → CoA + Dodecenoyl Carnitine  (cytosol)
   Genes: CPT1A

2613. Production of Dodecenoylcarnitine (reversible)
   CoA + Dodecenoyl Carnitine → (2E)-dodecenoyl-CoA + L-carnitine  (cytosol)
   Genes: CPT1A

2614. Production of Dodecenoylcarnitine
   (2E)-dodecenoyl-CoA + L-carnitine → CoA + Dodecenoyl Carnitine  (cytosol)
   Genes: CPT1C

2615. Production of Dodecenoylcarnitine (reversible)
   CoA + Dodecenoyl Carnitine → (2E)-dodecenoyl-CoA + L-carnitine  (cytosol)
   Genes: CPT1C

2616. Production of Dodecenoylcarnitine
   (2E)-dodecenoyl-CoA + L-carnitine → CoA + Dodecenoyl Carnitine  (cytosol)
   Genes: CPT1B

2617. Production of Dodecenoylcarnitine (reversible)
   CoA + Dodecenoyl Carnitine → (2E)-dodecenoyl-CoA + L-carnitine  (cytosol)
   Genes: CPT1B

2618. Production of 3-Ohdodecanoylcarnitinec
   (S)-3-hydroxydodecanoyl-CoA + L-carnitine → CoA + 3-Hydroxydodecanoylcarnitine  (cytosol)
   Genes: CPT1A

2619. Production of 3-Ohdodecanoylcarnitinec (reversible)
   CoA + 3-Hydroxydodecanoylcarnitine → (S)-3-hydroxydodecanoyl-CoA + L-carnitine  (cytosol)
   Genes: CPT1A

2620. Production of 3-Ohdodecanoylcarnitinec
   (S)-3-hydroxydodecanoyl-CoA + L-carnitine → CoA + 3-Hydroxydodecanoylcarnitine  (cytosol)
   Genes: CPT1C

2621. Production of 3-Ohdodecanoylcarnitinec (reversible)
   CoA + 3-Hydroxydodecanoylcarnitine → (S)-3-hydroxydodecanoyl-CoA + L-carnitine  (cytosol)
   Genes: CPT1C

2622. Production of 3-Ohdodecanoylcarnitinec
   (S)-3-hydroxydodecanoyl-CoA + L-carnitine → CoA + 3-Hydroxydodecanoylcarnitine  (cytosol)
   Genes: CPT1B

2623. Production of 3-Ohdodecanoylcarnitinec (reversible)
   CoA + 3-Hydroxydodecanoylcarnitine → (S)-3-hydroxydodecanoyl-CoA + L-carnitine  (cytosol)
   Genes: CPT1B

2624. Production of Tetradecenoylcarnitine
   L-carnitine + Tetradecenoyl Coenzyme A → CoA + Tetradecenoyl Carnitine  (cytosol)
   Genes: CPT1A

2625. Production of Tetradecenoylcarnitine (reversible)
   CoA + Tetradecenoyl Carnitine → L-carnitine + Tetradecenoyl Coenzyme A  (cytosol)
   Genes: CPT1A

2626. Production of Tetradecenoylcarnitine
   L-carnitine + Tetradecenoyl Coenzyme A → CoA + Tetradecenoyl Carnitine  (cytosol)
   Genes: CPT1C

2627. Production of Tetradecenoylcarnitine (reversible)
   CoA + Tetradecenoyl Carnitine → L-carnitine + Tetradecenoyl Coenzyme A  (cytosol)
   Genes: CPT1C

2628. Production of Tetradecenoylcarnitine
   L-carnitine + Tetradecenoyl Coenzyme A → CoA + Tetradecenoyl Carnitine  (cytosol)
   Genes: CPT1B

2629. Production of Tetradecenoylcarnitine (reversible)
   CoA + Tetradecenoyl Carnitine → L-carnitine + Tetradecenoyl Coenzyme A  (cytosol)
   Genes: CPT1B

2630. Production of 3-Hydroxytetradecenoyl Carnitine
   L-carnitine + 3-Hydroxy Tetradecenoyl-7 Coenzyme A → CoA + 3-Hydroxy Tetradecenoyl-7-Carnitine  (cytosol)
   Genes: CPT1A

2631. Production of 3-Hydroxytetradecenoyl Carnitine (reversible)
   CoA + 3-Hydroxy Tetradecenoyl-7-Carnitine → L-carnitine + 3-Hydroxy Tetradecenoyl-7 Coenzyme A  (cytosol)
   Genes: CPT1A

2632. Production of 3-Hydroxytetradecenoyl Carnitine
   L-carnitine + 3-Hydroxy Tetradecenoyl-7 Coenzyme A → CoA + 3-Hydroxy Tetradecenoyl-7-Carnitine  (cytosol)
   Genes: CPT1C

2633. Production of 3-Hydroxytetradecenoyl Carnitine (reversible)
   CoA + 3-Hydroxy Tetradecenoyl-7-Carnitine → L-carnitine + 3-Hydroxy Tetradecenoyl-7 Coenzyme A  (cytosol)
   Genes: CPT1C

2634. Production of 3-Hydroxytetradecenoyl Carnitine
   L-carnitine + 3-Hydroxy Tetradecenoyl-7 Coenzyme A → CoA + 3-Hydroxy Tetradecenoyl-7-Carnitine  (cytosol)
   Genes: CPT1B

2635. Production of 3-Hydroxytetradecenoyl Carnitine (reversible)
   CoA + 3-Hydroxy Tetradecenoyl-7-Carnitine → L-carnitine + 3-Hydroxy Tetradecenoyl-7 Coenzyme A  (cytosol)
   Genes: CPT1B

2636. Production of Tetradecadienoylcarnitine
   L-carnitine + Tetradecadienoyl Coenzyme A → CoA + Tetradecadienoyl Carnitine  (cytosol)
   Genes: CPT1A

2637. Production of Tetradecadienoylcarnitine (reversible)
   CoA + Tetradecadienoyl Carnitine → L-carnitine + Tetradecadienoyl Coenzyme A  (cytosol)
   Genes: CPT1A

2638. Production of Tetradecadienoylcarnitine
   L-carnitine + Tetradecadienoyl Coenzyme A → CoA + Tetradecadienoyl Carnitine  (cytosol)
   Genes: CPT1C

2639. Production of Tetradecadienoylcarnitine (reversible)
   CoA + Tetradecadienoyl Carnitine → L-carnitine + Tetradecadienoyl Coenzyme A  (cytosol)
   Genes: CPT1C

2640. Production of Tetradecadienoylcarnitine
   L-carnitine + Tetradecadienoyl Coenzyme A → CoA + Tetradecadienoyl Carnitine  (cytosol)
   Genes: CPT1B

2641. Production of Tetradecadienoylcarnitine (reversible)
   CoA + Tetradecadienoyl Carnitine → L-carnitine + Tetradecadienoyl Coenzyme A  (cytosol)
   Genes: CPT1B

2642. Production of 3-Hydroxytetradeca Dienoyl Carnitine
   L-carnitine + 3-Hydroxy Trans5,8Tetradecadienoyl Coenzyme A → CoA + 3-Hydroxy Trans5,8Tetradecadienoyl Carnitine  (cytosol)
   Genes: CPT1A

2643. Production of 3-Hydroxytetradeca Dienoyl Carnitine (reversible)
   CoA + 3-Hydroxy Trans5,8Tetradecadienoyl Carnitine → L-carnitine + 3-Hydroxy Trans5,8Tetradecadienoyl Coenzyme A  (cytosol)
   Genes: CPT1A

2644. Production of 3-Hydroxytetradeca Dienoyl Carnitine
   L-carnitine + 3-Hydroxy Trans5,8Tetradecadienoyl Coenzyme A → CoA + 3-Hydroxy Trans5,8Tetradecadienoyl Carnitine  (cytosol)
   Genes: CPT1C

2645. Production of 3-Hydroxytetradeca Dienoyl Carnitine (reversible)
   CoA + 3-Hydroxy Trans5,8Tetradecadienoyl Carnitine → L-carnitine + 3-Hydroxy Trans5,8Tetradecadienoyl Coenzyme A  (cytosol)
   Genes: CPT1C

2646. Production of 3-Hydroxytetradeca Dienoyl Carnitine
   L-carnitine + 3-Hydroxy Trans5,8Tetradecadienoyl Coenzyme A → CoA + 3-Hydroxy Trans5,8Tetradecadienoyl Carnitine  (cytosol)
   Genes: CPT1B

2647. Production of 3-Hydroxytetradeca Dienoyl Carnitine (reversible)
   CoA + 3-Hydroxy Trans5,8Tetradecadienoyl Carnitine → L-carnitine + 3-Hydroxy Trans5,8Tetradecadienoyl Coenzyme A  (cytosol)
   Genes: CPT1B

2648. Production of 3-Hydroxytetradecanoylcarnitine
   (S)-3-hydroxytetradecanoyl-CoA + L-carnitine → CoA + 3-Hydroxy-Tetradecanoyl Carnitine  (cytosol)
   Genes: CPT1A

2649. Production of 3-Hydroxytetradecanoylcarnitine (reversible)
   CoA + 3-Hydroxy-Tetradecanoyl Carnitine → (S)-3-hydroxytetradecanoyl-CoA + L-carnitine  (cytosol)
   Genes: CPT1A

2650. Production of 3-Hydroxytetradecanoylcarnitine
   (S)-3-hydroxytetradecanoyl-CoA + L-carnitine → CoA + 3-Hydroxy-Tetradecanoyl Carnitine  (cytosol)
   Genes: CPT1C

2651. Production of 3-Hydroxytetradecanoylcarnitine (reversible)
   CoA + 3-Hydroxy-Tetradecanoyl Carnitine → (S)-3-hydroxytetradecanoyl-CoA + L-carnitine  (cytosol)
   Genes: CPT1C

2652. Production of 3-Hydroxytetradecanoylcarnitine
   (S)-3-hydroxytetradecanoyl-CoA + L-carnitine → CoA + 3-Hydroxy-Tetradecanoyl Carnitine  (cytosol)
   Genes: CPT1B

2653. Production of 3-Hydroxytetradecanoylcarnitine (reversible)
   CoA + 3-Hydroxy-Tetradecanoyl Carnitine → (S)-3-hydroxytetradecanoyl-CoA + L-carnitine  (cytosol)
   Genes: CPT1B

2654. Production of 3-Hydroxyhexadecenoylcarnitine
   L-carnitine + 3-Hydroxyhexadecenoyl Coenzyme A → CoA + 3-Hydroxyhexadecenoylcarnitine  (cytosol)
   Genes: CPT1A

2655. Production of 3-Hydroxyhexadecenoylcarnitine (reversible)
   CoA + 3-Hydroxyhexadecenoylcarnitine → L-carnitine + 3-Hydroxyhexadecenoyl Coenzyme A  (cytosol)
   Genes: CPT1A

2656. Production of 3-Hydroxyhexadecenoylcarnitine
   L-carnitine + 3-Hydroxyhexadecenoyl Coenzyme A → CoA + 3-Hydroxyhexadecenoylcarnitine  (cytosol)
   Genes: CPT1C

2657. Production of 3-Hydroxyhexadecenoylcarnitine (reversible)
   CoA + 3-Hydroxyhexadecenoylcarnitine → L-carnitine + 3-Hydroxyhexadecenoyl Coenzyme A  (cytosol)
   Genes: CPT1C

2658. Production of 3-Hydroxyhexadecenoylcarnitine
   L-carnitine + 3-Hydroxyhexadecenoyl Coenzyme A → CoA + 3-Hydroxyhexadecenoylcarnitine  (cytosol)
   Genes: CPT1B

2659. Production of 3-Hydroxyhexadecenoylcarnitine (reversible)
   CoA + 3-Hydroxyhexadecenoylcarnitine → L-carnitine + 3-Hydroxyhexadecenoyl Coenzyme A  (cytosol)
   Genes: CPT1B

2660. Production of 3-Hydroxy Hexadecadienoyl Carnitine
   L-carnitine + 3-Hydroxy Trans7,10-Hexadecadienoyl Coenzyme A → CoA + 3-Hydroxy Trans7,10-Hexadecadienoyl Carnitine  (cytosol)
   Genes: CPT1A

2661. Production of 3-Hydroxy Hexadecadienoyl Carnitine (reversible)
   CoA + 3-Hydroxy Trans7,10-Hexadecadienoyl Carnitine → L-carnitine + 3-Hydroxy Trans7,10-Hexadecadienoyl Coenzyme A  (cytosol)
   Genes: CPT1A

2662. Production of 3-Hydroxy Hexadecadienoyl Carnitine
   L-carnitine + 3-Hydroxy Trans7,10-Hexadecadienoyl Coenzyme A → CoA + 3-Hydroxy Trans7,10-Hexadecadienoyl Carnitine  (cytosol)
   Genes: CPT1C

2663. Production of 3-Hydroxy Hexadecadienoyl Carnitine (reversible)
   CoA + 3-Hydroxy Trans7,10-Hexadecadienoyl Carnitine → L-carnitine + 3-Hydroxy Trans7,10-Hexadecadienoyl Coenzyme A  (cytosol)
   Genes: CPT1C

2664. Production of 3-Hydroxy Hexadecadienoyl Carnitine
   L-carnitine + 3-Hydroxy Trans7,10-Hexadecadienoyl Coenzyme A → CoA + 3-Hydroxy Trans7,10-Hexadecadienoyl Carnitine  (cytosol)
   Genes: CPT1B

2665. Production of 3-Hydroxy Hexadecadienoyl Carnitine (reversible)
   CoA + 3-Hydroxy Trans7,10-Hexadecadienoyl Carnitine → L-carnitine + 3-Hydroxy Trans7,10-Hexadecadienoyl Coenzyme A  (cytosol)
   Genes: CPT1B

2666. Production of Hexadecanedioylcarnitine
   L-carnitine + Hexadecanedioyl Coenzyme A → CoA + Hexadecanedioic Acid Mono-L-Carnitine Ester  (cytosol)
   Genes: CPT1A

2667. Production of Hexadecanedioylcarnitine (reversible)
   CoA + Hexadecanedioic Acid Mono-L-Carnitine Ester → L-carnitine + Hexadecanedioyl Coenzyme A  (cytosol)
   Genes: CPT1A

2668. Production of Hexadecanedioylcarnitine
   L-carnitine + Hexadecanedioyl Coenzyme A → CoA + Hexadecanedioic Acid Mono-L-Carnitine Ester  (cytosol)
   Genes: CPT1C

2669. Production of Hexadecanedioylcarnitine (reversible)
   CoA + Hexadecanedioic Acid Mono-L-Carnitine Ester → L-carnitine + Hexadecanedioyl Coenzyme A  (cytosol)
   Genes: CPT1C

2670. Production of Hexadecanedioylcarnitine
   L-carnitine + Hexadecanedioyl Coenzyme A → CoA + Hexadecanedioic Acid Mono-L-Carnitine Ester  (cytosol)
   Genes: CPT1B

2671. Production of Hexadecanedioylcarnitine (reversible)
   CoA + Hexadecanedioic Acid Mono-L-Carnitine Ester → L-carnitine + Hexadecanedioyl Coenzyme A  (cytosol)
   Genes: CPT1B

2672. Production of 3-Hydroxyhexadecanoylcarnitinec
   L-carnitine + 3-Hydroxyhexadecanoyl Coenzyme A → CoA + 3-Hydroxyhexadecanoylcarnitine  (cytosol)
   Genes: CPT1A

2673. Production of 3-Hydroxyhexadecanoylcarnitinec (reversible)
   CoA + 3-Hydroxyhexadecanoylcarnitine → L-carnitine + 3-Hydroxyhexadecanoyl Coenzyme A  (cytosol)
   Genes: CPT1A

2674. Production of 3-Hydroxyhexadecanoylcarnitinec
   L-carnitine + 3-Hydroxyhexadecanoyl Coenzyme A → CoA + 3-Hydroxyhexadecanoylcarnitine  (cytosol)
   Genes: CPT1C

2675. Production of 3-Hydroxyhexadecanoylcarnitinec (reversible)
   CoA + 3-Hydroxyhexadecanoylcarnitine → L-carnitine + 3-Hydroxyhexadecanoyl Coenzyme A  (cytosol)
   Genes: CPT1C

2676. Production of 3-Hydroxyhexadecanoylcarnitinec
   L-carnitine + 3-Hydroxyhexadecanoyl Coenzyme A → CoA + 3-Hydroxyhexadecanoylcarnitine  (cytosol)
   Genes: CPT1B

2677. Production of 3-Hydroxyhexadecanoylcarnitinec (reversible)
   CoA + 3-Hydroxyhexadecanoylcarnitine → L-carnitine + 3-Hydroxyhexadecanoyl Coenzyme A  (cytosol)
   Genes: CPT1B

2678. Production of 3-Hydroxyoctadecenoylcarnitinec
   L-carnitine + 3-Hydroxyoctadecenoyl Coenzyme A → CoA + 3-Hydroxy-Octadecenoyl Carnitine  (cytosol)
   Genes: CPT1A

2679. Production of 3-Hydroxyoctadecenoylcarnitinec (reversible)
   CoA + 3-Hydroxy-Octadecenoyl Carnitine → L-carnitine + 3-Hydroxyoctadecenoyl Coenzyme A  (cytosol)
   Genes: CPT1A

2680. Production of 3-Hydroxyoctadecenoylcarnitinec
   L-carnitine + 3-Hydroxyoctadecenoyl Coenzyme A → CoA + 3-Hydroxy-Octadecenoyl Carnitine  (cytosol)
   Genes: CPT1C

2681. Production of 3-Hydroxyoctadecenoylcarnitinec (reversible)
   CoA + 3-Hydroxy-Octadecenoyl Carnitine → L-carnitine + 3-Hydroxyoctadecenoyl Coenzyme A  (cytosol)
   Genes: CPT1C

2682. Production of 3-Hydroxyoctadecenoylcarnitinec
   L-carnitine + 3-Hydroxyoctadecenoyl Coenzyme A → CoA + 3-Hydroxy-Octadecenoyl Carnitine  (cytosol)
   Genes: CPT1B

2683. Production of 3-Hydroxyoctadecenoylcarnitinec (reversible)
   CoA + 3-Hydroxy-Octadecenoyl Carnitine → L-carnitine + 3-Hydroxyoctadecenoyl Coenzyme A  (cytosol)
   Genes: CPT1B

2684. Production of 3-Hydroxyoctadecadienoylcarnitine
   L-carnitine + 3-Hydroxyoctadecadienoyl Coenzyme A → CoA + 3-Hydroxyoctadecadienoylcarnitine  (cytosol)
   Genes: CPT1A

2685. Production of 3-Hydroxyoctadecadienoylcarnitine (reversible)
   CoA + 3-Hydroxyoctadecadienoylcarnitine → L-carnitine + 3-Hydroxyoctadecadienoyl Coenzyme A  (cytosol)
   Genes: CPT1A

2686. Production of 3-Hydroxyoctadecadienoylcarnitine
   L-carnitine + 3-Hydroxyoctadecadienoyl Coenzyme A → CoA + 3-Hydroxyoctadecadienoylcarnitine  (cytosol)
   Genes: CPT1C

2687. Production of 3-Hydroxyoctadecadienoylcarnitine (reversible)
   CoA + 3-Hydroxyoctadecadienoylcarnitine → L-carnitine + 3-Hydroxyoctadecadienoyl Coenzyme A  (cytosol)
   Genes: CPT1C

2688. Production of 3-Hydroxyoctadecadienoylcarnitine
   L-carnitine + 3-Hydroxyoctadecadienoyl Coenzyme A → CoA + 3-Hydroxyoctadecadienoylcarnitine  (cytosol)
   Genes: CPT1B

2689. Production of 3-Hydroxyoctadecadienoylcarnitine (reversible)
   CoA + 3-Hydroxyoctadecadienoylcarnitine → L-carnitine + 3-Hydroxyoctadecadienoyl Coenzyme A  (cytosol)
   Genes: CPT1B

2690. Production of 3-Hydroxyoctadecanoylcarnitine
   L-carnitine + (S)-3-Hydroxyoctadecanoyl Coenzyme A → CoA + 3-Hydroxyoctadecanoyl Carnitine  (cytosol)
   Genes: CPT1A